One subsystem of AGORA2 Campylobacter jejuni subsp jejuni LMG 23223, a genome-scale metabolic model of Campylobacter jejuni subsp jejuni LMG 23223, version 2.01: 6 reactions and 7 genes.

reaction | equation | compartment | EC | gene rule | PMID
arabinose-5-phosphate isomerase | D-ribulose 5-phosphate(2-) ⇌ D-Arabinose 5-phosphate | cytosol | 5.3.1.13 | CJE104_RS06675 | -
altronate hydrolase | D-Altronate → 2-Dehydro-3-deoxy-D-gluconate + H2O | cytosol | 4.2.1.7 | WP_002872875.1 | -
2-dehydro-3-deoxygluconokinase | 2-Dehydro-3-deoxy-D-gluconate + ATP → 2-Dehydro-3-deoxy-D-gluconate 6-phosphate + ADP + H+ | cytosol | 2.7.1.178, 2.7.1.45 | CJE104_RS05095 | -
D ribose aldose ketose isomerase | D-ribose ⇌ D-ribulose | cytosol | - | CJE104_RS06120 | -
L-ribulose-5-phosphate 3-epimerase | L-Ribulose 5-phosphate ⇌ L-Xylulose 5-phosphate | cytosol | 5.1.3.22, 5.-.-.- | 889241.3.1339_38.peg | -
xylose isomerase | aldehydo-D-xylose ⇌ D-xylulose | cytosol | 5.3.1.5 | CJE104_RS01310 or WP_002855859.1 | -

Subsystem: Pentose and glucuronate interconversions